Pyrimidine metabolism in an organism or community that the file does not name
Subsystem of GCF_916862475 (apachecolab/GEM-Generation-Pipeline), a genome-scale metabolic model of an organism or community that the file does not name. It holds 3 reactions and 2 genes.
The model file names no subsystems; reactions are grouped by the subsystem or pathway that their identifiers have in BiGG, VMH, KEGG or MetaCyc, so a group may be only a fragment of its pathway.

- CTP + H2O + H+ => Ammonium + UTP in the cytosol. DCTP deaminase (EC 3.5.4.13), encoded by WP_056864915.1.
- 5,6-dihydrouracil + H2O => N-Carbamoyl-beta-alanine + H+ in the cytosol. Dihydropyrimidinase (EC 3.5.2.2), encoded by WP_056865269.1.
- Cytosine + Alpha-D-Ribose 1-phosphate <=> Cytidine + Phosphate in the cytosol. Pyrimidine-nucleoside phosphorylase (cytosine) (EC 2.4.2.2), no gene assigned.

Genes: WP_056864915.1, WP_056865269.1